One subsystem of SRR9206004.asm1 (Gibbons-Lab/2021_microbiome_course_data), a genome-scale metabolic model of an organism or community that the file does not name: 7 reactions and 7 genes.
The model file names no subsystems; reactions are grouped by the subsystem or pathway that their identifiers have in BiGG, VMH, KEGG or MetaCyc, so a group may be only a fragment of its pathway.

reaction | equation | compartment | EC | gene rule | PMID
Deamino-NAD+ nucleotidohydrolase | Deamino-NAD+ + H2O → AMP + 2 H+ + Nicotinate D-ribonucleotide | cytosol | 3.6.1.22, 3.6.1.9 | k141_12_438 or k141_39_126 | -
5'-nucleotidase | H2O + Nicotinate D-ribonucleotide → Nicotinate D-ribonucleoside + Phosphate | cytosol | 3.1.3.-, 3.1.3.5 | k141_1_131 or k141_29_53 or k141_40_37 | -
Nicotinate-mononucleotide adenylyltransferase | ATP + Deamino-NAD+ + L-Glutamine + H2O → AMP + L-Glutamate + H+ + NAD+ + Diphosphate | cytosol | 6.3.5.1 | k141_5_162 | -
Nicotinamide ribonucleotide phosphohydrolase | H2O + NMN → Phosphate + N Ribosylnicotinamide | cytosol | 3.1.3.-, 3.1.3.5 | k141_1_131 or k141_29_53 or k141_40_37 | -
Purine nucleoside phosphorylase | Phosphate + N Ribosylnicotinamide ⇌ H+ + Nicotinamide + Alpha-D-Ribose 1-phosphate | cytosol | 2.4.2.1 | k141_21_4 | -
NMN synthetase | H+ + Nicotinamide + 5-Phospho-alpha-D-ribose 1-diphosphate → NMN + Diphosphate | cytosol | 2.4.2.12 | - | -
Nucleotide phosphatase | H+ + Nicotinate + Alpha-D-Ribose 1-phosphate → Nicotinate D-ribonucleoside + Phosphate | cytosol | 2.4.2.1 | k141_21_4 | -

Genes: k141_12_438, k141_39_126, k141_5_162, k141_1_131, k141_29_53, k141_40_37, k141_21_4

Subsystem: NAD Metabolism